type I lipoteichoic acid biosynthesis (S. aureus) in an organism or community that the file does not name
Subsystem of Mergem of  translated to metanetx (mergem v1.1.0) (natJimenez/eukaryo_methods), a genome-scale metabolic model of an organism or community that the file does not name. It holds 5 reactions and 17 genes.

1. diacylglycerol kinase (MNXR115829)
   ATP + a 1,2-diacyl-sn-glycerol => H+ + a 1,2-diacyl-sn-glycerol 3-phosphate + ADP  (cytosol)
   Genes: gp_EGW__ZERO____THREE____NINE____TWO____FOUR______FOUR____SIX______ONE__ or gp_EGW__ZERO____FOUR____SIX____NINE____ONE______FOUR____SIX______ONE__ or gp_EGV__NINE____TWO____FOUR____SIX____NINE______FOUR____SIX______ONE__ or gp_EGV__NINE____SIX____NINE____FIVE____FIVE______FOUR____SIX______ONE__ or gp_EGV__NINE____SIX____SIX____FOUR____THREE______FOUR____SIX______ONE__ or gp_EGV__NINE____FIVE____NINE____ONE____SEVEN______FOUR____SIX______ONE__ or gp_EGV__NINE____NINE____FIVE____SEVEN____ONE______FOUR____SIX______ONE__ or gp_EGW__ONE____TWO____FIVE____TWO____FIVE______FOUR____SIX______ONE__ or gp_EGV__NINE____NINE____FIVE____SEVEN____TWO______FOUR____SIX______ONE__ or gp_EGW__ZERO____SEVEN____NINE____EIGHT____SIX______FOUR____SIX______ONE__ or gp_EGW__ZERO____TWO____FOUR____NINE____FOUR______FOUR____SIX______ONE__

2. CTP:phosphatidate cytidyltransferase (MNXR115751)
   CTP + a 1,2-diacyl-sn-glycerol 3-phosphate + H+ => a CDP-diacylglycerol + diphosphate  (cytosol)
   Genes: gp_EGV__NINE____FIVE____ONE____ONE____FIVE______FOUR____SIX______ONE__ or gp_EGW__ZERO____TWO____FOUR____SEVEN____TWO______FOUR____SIX______ONE__ or gp_EGV__NINE____TWO____FOUR____ZERO____TWO______FOUR____SIX______ONE__

3. CDP-diacylglycerol—glycerol-3-phosphate 3-phosphatidyltransferase (MNXR147431)
   a CDP-diacylglycerol + sn-glycerol 3-phosphate => CMP + 1-(3-sn-phosphatidyl)-sn-glycerol 3-phosphate + H+  (cytosol)
   Genes: gp_EGV__NINE____SEVEN____EIGHT____EIGHT____FOUR______FOUR____SIX______ONE__

4. phosphatidylglycerophosphatase (MNXR116119)
   H2O + 1-(3-sn-phosphatidyl)-sn-glycerol 3-phosphate => an L-1-phosphatidyl-sn-glycerol + phosphate  (cytosol)
   Genes: gp_EGW__ZERO____THREE____NINE____FIVE____ONE______FOUR____SIX______ONE__

5. UTP—glucose-1-phosphate uridylyltransferase (MNXR152166)
   α-D-glucopyranose 1-phosphate + UTP + H+ <=> UDP-α-D-glucose + diphosphate  (cytosol)
   Genes: gp_EGW__ZERO____ZERO____THREE____FIVE____SEVEN______FOUR____SIX______ONE__

Genes: gp_EGV__NINE____FIVE____ONE____ONE____FIVE______FOUR____SIX______ONE__, gp_EGW__ZERO____TWO____FOUR____SEVEN____TWO______FOUR____SIX______ONE__, gp_EGV__NINE____TWO____FOUR____ZERO____TWO______FOUR____SIX______ONE__, gp_EGW__ZERO____THREE____NINE____TWO____FOUR______FOUR____SIX______ONE__, gp_EGW__ZERO____FOUR____SIX____NINE____ONE______FOUR____SIX______ONE__, gp_EGV__NINE____TWO____FOUR____SIX____NINE______FOUR____SIX______ONE__, gp_EGV__NINE____SIX____NINE____FIVE____FIVE______FOUR____SIX______ONE__, gp_EGV__NINE____SIX____SIX____FOUR____THREE______FOUR____SIX______ONE__, gp_EGV__NINE____FIVE____NINE____ONE____SEVEN______FOUR____SIX______ONE__, gp_EGV__NINE____NINE____FIVE____SEVEN____ONE______FOUR____SIX______ONE__, gp_EGW__ONE____TWO____FIVE____TWO____FIVE______FOUR____SIX______ONE__, gp_EGV__NINE____NINE____FIVE____SEVEN____TWO______FOUR____SIX______ONE__, gp_EGW__ZERO____SEVEN____NINE____EIGHT____SIX______FOUR____SIX______ONE__, gp_EGW__ZERO____TWO____FOUR____NINE____FOUR______FOUR____SIX______ONE__, gp_EGW__ZERO____ZERO____THREE____FIVE____SEVEN______FOUR____SIX______ONE__, gp_EGW__ZERO____THREE____NINE____FIVE____ONE______FOUR____SIX______ONE__, gp_EGV__NINE____SEVEN____EIGHT____EIGHT____FOUR______FOUR____SIX______ONE__